Glycerophospholipid metabolism in Holzapfeliella floricola DSM 23037 = JCM 16512
Subsystem of Lactobacillus floricola DSM 23037 = JCM 16512 (Tjmoutinho/Lactobacillus), a genome-scale metabolic model of Holzapfeliella floricola DSM 23037 = JCM 16512. It holds 8 reactions and 5 genes.
The model file names no subsystems; reactions are grouped by the subsystem or pathway that their identifiers have in BiGG, VMH, KEGG or MetaCyc, so a group may be only a fragment of its pathway.

1. ethanolamine ammonia-lyase (acetaldehyde-forming), EC 4.3.1.7
   Aminoethanol ⇌ NH3 + Acetaldehyde  (cytosol)
   Genes: 1423744_._4_._peg_._196

2. sn-Glycerol-3-phosphate:NADP+ 2-oxidoreductase, EC 1.1.1.94
   NADP + Glycerol-3-phosphate ⇌ NADPH + H+ + Glycerone-phosphate  (cytosol)
   Genes: 1423744_._4_._peg_._267 or 1423744_._4_._peg_._267

3. sn-Glycerol-3-phosphate:NAD+ 2-oxidoreductase, EC 1.1.1.8, 1.1.1.94
   NAD + Glycerol-3-phosphate ⇌ NADH + H+ + Glycerone-phosphate  (cytosol)
   Genes: 1423744_._4_._peg_._267 or 1423744_._4_._peg_._267

4. Acyl-CoA:glycerone-phosphate O-acyltransferase, EC 2.3.1.42
   Glycerone-phosphate + Acyl-CoA ⇌ CoA + Acylglycerone phosphate  (cytosol)
   Genes: 1423744_._4_._peg_._1231

5. CTP:ethanolamine-phosphate cytidylyltransferase, EC 2.7.7.14
   CTP + Phosphoethanolamine ⇌ PPi + CDPethanolamine  (cytosol)
   Genes: 1423744_._4_._peg_._1033

6. ATP:choline phosphotransferase, EC 2.7.1.32
   ATP + Choline ⇌ ADP + H+ + Phosphocholine  (cytosol)
   Genes: 1423744_._4_._peg_._878

7. CDPglycerol phosphoglycerohydrolase, EC 3.6.1.16
   CMP + 2 H+ + Glycerol-3-phosphate → H2O + CDPglycerol  (cytosol)

8. sn-Glycero-3-phosphoethanolamine glycerophosphohydrolase, EC 3.1.4.2, 3.1.4.46
   H+ + Glycerol-3-phosphate + Aminoethanol → H2O + Glycerophosphoethanolamine  (cytosol)